Reactions with no subsystem in Listeria monocytogenes serovar 1/2a (strain ATCC BAA-679 / EGD-e) (part 2 of 2)
Subsystem of Path2Models BMID000000141576, a genome-scale metabolic model of Listeria monocytogenes serovar 1/2a (strain ATCC BAA-679 / EGD-e). It holds 314 reactions and 197 genes.

169. MNXR49832_i, EC 2.8.1.7
   L-cysteine zwitterion + a [ThiI sulfur-carrier protein]-L-cysteine ⇌ a [ThiI sulfur-carrier protein]-S-sulfanylcysteine + L-alanine zwitterion  (intracellular)
   Genes: MetaCyc_LMO1513_MONOMER

170. MNXR24016_i
   a ThiI sulfur-carrier protein + AMP + a thiocarboxy-adenylated-[ThiS-Protein] ⇌ a [ThiI sulfur-carrier protein]-S-sulfanylcysteine + a carboxy-adenylated-[ThiS sulfur-carrier protein]  (intracellular)
   Genes: MetaCyc_LMO1049_MONOMER

171. MNXR20243_i, EC 2.5.1.-
   O-phosphonato-L-homoserine(2-) + L-cysteine zwitterion ⇌ L-cystathionine dizwitterion + phosphate  (intracellular)
   Genes: MetaCyc_LMO1680_MONOMER

172. MNXR61980_i, EC 2.3.1.46
   CoA + O-succinyl-L-homoserinate(1-) ⇌ L-homoserine zwitterion + succinyl-CoA  (intracellular)

173. MNXR64196_i, EC 2.3.1.117
   H2O + (S)-2,3,4,5-tetrahydrodipicolinate(2-) + succinyl-CoA ⇌ CoA + L-2-succinylamino-6-oxoheptanedioate(3-)  (intracellular)
   Genes: MetaCyc_LMO1011_MONOMER

174. MNXR52112_i, EC 1.3.5.4
   succinate(2-) + a menaquinone ⇌ a menaquinol + fumarate(2-)  (intracellular)
   Genes: MetaCyc_LMO2023_MONOMER

175. MNXR63934_i, EC 1.3.5.3
   protoporphyrinogen(2-) + 3 a menaquinone ⇌ 3 a menaquinol + Protoporphyrin  (intracellular)

176. MNXR22505_i, EC 4.3.2.1
   L-canavanine + fumarate(2-) ⇌ canavaninosuccinate  (intracellular)
   Genes: MetaCyc_LMO2091_MONOMER

177. MNXR20784_i, EC 6.3.4.5
   H(+) + canavaninosuccinate + diphosphate(3-) + AMP ⇌ O-ureidohomoserine + ATP + L-aspartate(1-)  (intracellular)
   Genes: MetaCyc_LMO2090_MONOMER

178. MNXR23556_i, EC 2.1.3.-
   carbamoyl phosphate(2-) + L-canaline ⇌ O-ureidohomoserine + phosphate  (intracellular)
   Genes: MetaCyc_LMO0036_MONOMER

179. Cystathionine L-homocysteine-lyase (deaminating) (MNXR14767_i), EC 4.4.1.8
   H2O + cystathionine ⇌ homocysteine zwitterion + NH4(+) + pyruvate  (intracellular)
   Genes: lmo1679 or lmo2370

180. MNXR37222_i, EC 2.5.1.61
   4 H(+) + H2O + 4 porphobilinogen(1-) ⇌ 4 H(+) + 4 NH4(+) + hydroxymethylbilane  (intracellular)
   Genes: MetaCyc_LMO1556_MONOMER

181. MNXR32575_i, EC 4.2.1.75
   H2O + uroporphyrinogen III(8-) ⇌ hydroxymethylbilane  (intracellular)
   Genes: MetaCyc_LMO1555_MONOMER

182. Monocarboxylic acid amide amidohydrolase (MNXR35946_i), EC 3.5.1.4
   H2O + monocarboxylic acid amide ⇌ H(+) + NH4(+) + fatty acid anion  (intracellular)
   Genes: MetaCyc_LMO0493_MONOMER

183. Carboxylic-ester hydrolase (MNXR59173_i), EC 3.1.1.1
   H(+) + fatty acid anion + a primary alcohol ⇌ carboxylic ester + H2O  (intracellular)
   Genes: MetaCyc_LMO2450_MONOMER or MetaCyc_LMO2452_MONOMER or MetaCyc_LMO0857_MONOMER

184. Acyl-CoA hydrolase (MNXR10704_i), EC 3.1.2.18, 3.1.2.19, 3.1.2.20
   H2O + acyl-CoA ⇌ H(+) + CoA + fatty acid anion  (intracellular)
   Genes: MetaCyc_LMO1946_MONOMER

185. MNXR61872_i, EC 3.5.1.14
   H2O + an N-acylated aliphatic-L-amino acid ⇌ fatty acid anion + an aliphatic L-amino acid  (intracellular)
   Genes: MetaCyc_LMO0538_MONOMER

186. MNXR37249_i, EC 3.5.4.8
   H2O + 4-aminoimidazole ⇌ 2 H(+) + NH4(+) + 4-imidazolone  (intracellular)

187. MNXR37275_i, EC 3.5.2.-
   H(+) + H2O + 4-imidazolone ⇌ N-formimidoylglycine zwitterion  (intracellular)

188. MNXR21397_i, EC 6.3.1.-
   H(+) + diphosphate(3-) + N-acetylmuramoyl-L-alanyl-D-isoglutaminyl-N-(β-D-asparaginyl)-L-lysyl-D-alanyl-D-alanine-diphosphoundecaprenyl-N-acetylglucosamine + AMP ⇌ N-acetylmuramoyl-L-alanyl-D-isoglutaminyl-N-(β-D-asparatyl)-L-lysyl-D-alanyl-D-alanine-diphosphoundecaprenyl-N-acetylglucosamine + NH4(+) + ATP  (intracellular)
   Genes: MetaCyc_LMO1663_MONOMER

189. 2-Acetolactate pyruvate-lyase (carboxylating) (MNXR56370_i), EC 2.2.1.6
   pyruvate + 2-Hydroxyethyl-ThPP ⇌ H(+) + 2-acetyllactate + Thiamine diphosphate  (intracellular)
   Genes: ilvB [lmo1984] or ilvH [lmo1985] or alsS [lmo2006]

190. MNXR49244_i, EC 1.1.5.-
   pyruvate + an electron-transfer-related quinol ⇌ an electron-transfer-related quinone + (R)-lactate  (intracellular)

191. MNXR49455_i
   9,9'-di-cis-zeta-carotene + an electron-transfer-related quinone ⇌ 7,9,9'-tri-cis-neurosporene + an electron-transfer-related quinol  (intracellular)

192. MNXR49456_i
   7,7',9,9'-tetra-cis-lycopene + an electron-transfer-related quinol ⇌ an electron-transfer-related quinone + 7,9,9'-tri-cis-neurosporene  (intracellular)

193. MNXR49357_i, EC 1.8.5.4
   an electron-transfer-related quinone + hydrogen sulfide ⇌ intracellular S0 + an electron-transfer-related quinol  (intracellular)

194. MNXR21447_i, EC 5.2.1.-
   7,9,9'-tri-cis-neurosporene ⇌ 9'-cis-neurosporene  (intracellular)

195. MNXR20332_i, EC 5.3.3.8
   a cis-3-enoyl-CoA ⇌ a trans-2-enoyl-CoA  (intracellular)

196. MNXR61858_i, EC 6.2.1.3
   diphosphate(3-) + AMP + a 2,3,4-saturated fatty acyl CoA ⇌ CoA + ATP + a 2,3,4-saturated fatty acid  (intracellular)
   Genes: MetaCyc_LMO0354_MONOMER

197. O-acetyl-L-homoserine:methanethiol 3-amino-3-carboxypropyltransferase (MNXR585_i), EC 2.5.1.49, 4.2.99.10
   H(+) + acetate + L-methionine zwitterion ⇌ methanethiol + O-acetyl-L-homoserine zwitterion  (intracellular)
   Genes: MetaCyc_LMO0595_MONOMER

198. MNXR63932_i, EC 2.7.7.41
   H(+) + a 1,2-diacylglycerol-3-phosphate + CTP(3-) ⇌ diphosphate(3-) + a CDP-2,3,4-saturated-diacylglycerol  (intracellular)
   Genes: MetaCyc_LMO1316_MONOMER

199. MNXR61935_i, EC 3.1.1.6
   H2O + 13-sophorosyloxydocosanoate 6',6''-diacetate ⇌ H(+) + acetate + 13-[O(2')-β-D-glucopyranosyl-β-D-glucopyranosyloxy]docosanoate O(6'')-acetate  (intracellular)
   Genes: MetaCyc_LMO2433_MONOMER

200. Acetic-ester acetylhydrolase (MNXR59172_i), EC 3.1.1.6
   H2O + acetyl ester ⇌ H(+) + acetate + a primary alcohol  (intracellular)
   Genes: MetaCyc_LMO2433_MONOMER

201. phosphate-monoester phosphohydrolase (MNXR56440_i), EC 3.1.3.1, 3.1.3.2
   a primary alcohol + phosphate ⇌ phosphate monoester (0) + H2O  (intracellular)
   Genes: MetaCyc_LMO1870_MONOMER

202. Glycerophosphodiester glycerophosphohydrolase (MNXR59196_i), EC 3.1.4.46
   H2O + glycerol 1-phosphodiester ⇌ H(+) + sn-glycerol 3-phosphate(2-) + a primary alcohol  (intracellular)
   Genes: MetaCyc_LMO1292_MONOMER

203. MNXR55516_i, EC 1.1.5.3, 1.1.99.5
   Ubiquinone-8 + sn-glycerol 3-phosphate(2-) ⇌ ubiquinol-8 + glycerone phosphate  (intracellular)
   Genes: MetaCyc_LMO1293_MONOMER

204. MNXR37894_i, EC 2.3.1.-
   1-acyl-sn-glycerol 3-phosphate + phosphate ⇌ acyl monophosphate + sn-glycerol 3-phosphate(2-)  (intracellular)

205. MNXR6776_i, EC 4.1.1.31
   oxaloacetate + phosphate ⇌ bicarbonate + phosphoenolpyruvate  (intracellular)

206. citrate hydroxymutase (MNXR30608_i), EC 4.2.1.3
   isocitrate(3-) ⇌ citrate  (intracellular)
   Genes: citB [lmo1641]

207. 3-isopropylmalate dehydratase (MNXR6217_i), EC 4.2.1.33
   (2S)-2-isopropylmalate(2-) ⇌ (2R,3S)-3-isopropylmalate(2-)  (intracellular)
   Genes: leuC [lmo1989] or leuD [lmo1990]

208. MNXR37313_i
   beta-D-glucose 1-phosphate(2-) ⇌ alpha-D-glucose 1-phosphate(2-)  (intracellular)

209. D-Glucose-1-phosphate phosphohydrolase (MNXR33042_i), EC 3.1.3.10
   H2O + alpha-D-glucose 1-phosphate(2-) ⇌ D-glucopyranose + phosphate  (intracellular)

210. MNXR21181_i
   4 H2O + 2 a peptidoglycan dimer (mycobacteria) ⇌ H(+) + a peptidoglycan with L,D cross-links (mycobacteria) + 4 D-alanine zwitterion + ω, mono-trans,octa-cis-decaprenyl diphosphate  (intracellular)

211. MNXR21182_i
   4 H2O + 2 a peptidoglycan dimer (mycobacteria) ⇌ H(+) + a peptidoglycan with D,D cross-links (mycobacteria) + 4 D-alanine zwitterion + ω, mono-trans,octa-cis-decaprenyl diphosphate  (intracellular)
   Genes: MetaCyc_LMO2229_MONOMER

212. MNXR21372_i, EC 2.4.1.-
   H(+) + ω, mono-trans,octa-cis-decaprenyl diphosphate + a peptidoglycan dimer (mycobacteria) ⇌ 2 N-acetylglucosamine--N-acetylmuramyl-(pentapeptide) pyrophosphoryl-decaprenol  (intracellular)
   Genes: MetaCyc_LMO2229_MONOMER

213. MNXR62270_i, EC 2.4.1.227
   H(+) + N-acetylglucosamine--N-acetylmuramyl-(pentapeptide) pyrophosphoryl-decaprenol + UDP ⇌ N-acetylmuramoyl-pentapeptide-diphospho-decaprenol + UDP-N-acetyl-alpha-D-glucosamine(2-)  (intracellular)

214. MNXR62269_i, EC 2.7.8.-
   UDP-N-acetylmuramoyl-L-alanyl-D-glutamyl-6-carboxy-L-lysyl-D-alanyl-D-alanine + trans,octacis-decaprenyl phosphate ⇌ N-acetylmuramoyl-pentapeptide-diphospho-decaprenol + UMP(2-)  (intracellular)
   Genes: MetaCyc_LMO2037_MONOMER

215. UMPKI-RXN
   ATP + UMP(2-) ⇌ H(+) + ADP + UDP  (intracellular)
   Genes: MetaCyc_LMO1313_MONOMER

216. MNXR36198_i, EC 2.7.8.13
   UDP-N-acetylmuramoyl-L-alanyl-gamma-D-glutamyl-L-lysyl-D-alanyl-D-alanine(3-) + ditrans,octacis-undecaprenyl phosphate ⇌ undecaprenyldiphosphonato-N-acetylmuramoyl-L-alanyl-D-gamma-glutamyl-L-lysyl-D-alanyl-D-alanine + UMP(2-)  (intracellular)
   Genes: MetaCyc_LMO2037_MONOMER

217. TEICHOICSYN1-RXN
   ditrans,octacis-undecaprenyl phosphate + UDP-N-acetyl-alpha-D-glucosamine(2-) ⇌ N-acetyl-D-glucosaminyldiphospho-ditrans,octacis-undecaprenol + UMP(2-)  (intracellular)
   Genes: MetaCyc_LMO0959_MONOMER

218. UDP-N-acetyl-D-mannosamine:N-acetyl-beta-D-glucosaminyldiphosphoundecaprenol beta-1,4-N-acetylmannosaminyltransferase (MNXR56891_i), EC 2.4.1.187
   H(+) + UDP + N-acetyl-beta-D-mannosaminyl-(1->4)-N-acetyl-D-glucosaminyl undecaprenyl diphosphate ⇌ N-acetyl-D-glucosaminyldiphospho-ditrans,octacis-undecaprenol + UDP-N-acetyl-alpha-D-mannosamine  (intracellular)
   Genes: MetaCyc_LMO2521_MONOMER

219. MNXR62348_i, EC 3.4.16.4
   a peptidoglycan dimer (meso-diaminopimelate containing) + 2 H2O ⇌ a peptidoglycan with D,D cross-links (meso-diaminopimelate containing) + 2 D-alanine zwitterion + Undecaprenyl diphosphate  (intracellular)

220. MNXR61525_i, EC 2.4.1.129
   undecaprenyldiphosphonato-N-acetyl-(N-acetylglucosaminyl)muramoyl-L-alanyl-gamma-D-glutamyl-L-lysyl-D-alanyl-D-alanine + peptidoglycan ⇌ peptidoglycan + Undecaprenyl diphosphate  (intracellular)
   Genes: MetaCyc_LMO1892_MONOMER

221. MNXR61806_i, EC 3.4.24.32, 3.5.1.28
   H2O + peptidoglycan ⇌ N-acetylmuramate + a peptide  (intracellular)
   Genes: MetaCyc_LMO1215_MONOMER or MetaCyc_LMO1216_MONOMER or MetaCyc_LMO1521_MONOMER or MetaCyc_LMO1076_MONOMER

222. MNXR61739_i, EC 3.4.11.1, 3.4.11.14, 3.4.11.16, 3.4.11.9, 3.4.16.5, 3.4.17.1, 3.4.17.18, 3.4.17.19
   H2O + a peptide ⇌ an L-amino acid + a peptide  (intracellular)
   Genes: MetaCyc_LMO2817_MONOMER

223. MNXR61786_i, EC 3.4.21.89
   H2O + a peptide with a leader sequence ⇌ a leader sequence + a peptide  (intracellular)
   Genes: MetaCyc_LMO1270_MONOMER or MetaCyc_LMO1271_MONOMER

224. MNXR61742_i, EC 3.4.11.15, 3.4.11.20, 3.4.11.21, 3.4.11.3, 3.4.11.6, 3.4.18.1, 3.4.21.-, 3.4.21.1, 3.4.21.10, 3.4.21.100, 3.4.21.102, 3.4.21.103, 3.4.21.106, 3.4.21.107, 3.4.21.108, 3.4.21.109, 3.4.21.112, 3.4.21.117, 3.4.21.118, 3.4.21.12, 3.4.21.19, 3.4.21.2, 3.4.21.20, 3.4.21.25, 3.4.21.26, 3.4.21.3, 3.4.21.34, 3.4.21.35, 3.4.21.36, 3.4.21.37, 3.4.21.39, 3.4.21.4, 3.4.21.48, 3.4.21.49, 3.4.21.50, 3.4.21.53, 3.4.21.57, 3.4.21.59, 3.4.21.61, 3.4.21.62, 3.4.21.63, 3.4.21.64, 3.4.21.65, 3.4.21.66, 3.4.21.67, 3.4.21.70, 3.4.21.71, 3.4.21.76, 3.4.21.78, 3.4.21.79, 3.4.21.80, 3.4.21.81, 3.4.21.82, 3.4.21.90, 3.4.21.91, 3.4.21.92, 3.4.21.93, 3.4.21.94, 3.4.21.96, 3.4.21.97, 3.4.21.99, 3.4.22.1, 3.4.22.10, 3.4.22.15, 3.4.22.16, 3.4.22.2, 3.4.22.25, 3.4.22.27, 3.4.22.3, 3.4.22.30, 3.4.22.31, 3.4.22.32, 3.4.22.33, 3.4.22.34, 3.4.22.35, 3.4.22.37, 3.4.22.38, 3.4.22.39, 3.4.22.41, 3.4.22.42, 3.4.22.43, 3.4.22.44, 3.4.22.46, 3.4.22.47, 3.4.22.48, 3.4.22.50, 3.4.22.51, 3.4.22.52, 3.4.22.6, 3.4.22.67, 3.4.22.7, 3.4.22.8, 3.4.23.1, 3.4.23.12, 3.4.23.16, 3.4.23.18, 3.4.23.19, 3.4.23.2, 3.4.23.20, 3.4.23.21, 3.4.23.22, 3.4.23.23, 3.4.23.24, 3.4.23.25, 3.4.23.26, 3.4.23.28, 3.4.23.29, 3.4.23.3, 3.4.23.30, 3.4.23.31, 3.4.23.32, 3.4.23.34, 3.4.23.40, 3.4.23.41, 3.4.23.42, 3.4.23.44, 3.4.23.47, 3.4.23.49, 3.4.23.5, 3.4.24.1, 3.4.24.11, 3.4.24.12, 3.4.24.15, 3.4.24.17, 3.4.24.18, 3.4.24.20, 3.4.24.21, 3.4.24.22, 3.4.24.23, 3.4.24.24, 3.4.24.25, 3.4.24.26, 3.4.24.27, 3.4.24.28, 3.4.24.29, 3.4.24.30, 3.4.24.31, 3.4.24.33, 3.4.24.34, 3.4.24.35, 3.4.24.36, 3.4.24.37, 3.4.24.38, 3.4.24.39, 3.4.24.40, 3.4.24.41, 3.4.24.42, 3.4.24.43, 3.4.24.44, 3.4.24.45, 3.4.24.46, 3.4.24.47, 3.4.24.48, 3.4.24.49, 3.4.24.50, 3.4.24.51, 3.4.24.52, 3.4.24.53, 3.4.24.54, 3.4.24.6, 3.4.24.60, 3.4.24.61, 3.4.24.62, 3.4.24.63, 3.4.24.65, 3.4.24.66, 3.4.24.67, 3.4.24.69, 3.4.24.72, 3.4.24.73, 3.4.24.74, 3.4.24.78, 3.4.24.81, 3.4.24.83, 3.4.24.85, 3.4.25.1, 5.3.4.1
   protein polypeptide chain ⇌ a peptide  (intracellular)
   Genes: MetaCyc_LMO1138_MONOMER

225. MNXR64195_i, EC 2.7.8.-
   a prenyl-P-P-GlcNAc-ManNAc-P-Gro-(P-Gro)m-(Glc)n + peptidoglycan ⇌ a peptidoglycan-P-GlcNAc-ManNAc-P-Gro-(P-Gro)m(Glc)n + ditrans,octacis-undecaprenyl phosphate  (intracellular)

226. MNXR63920_i, EC 2.4.1.129
   H(+) + a peptidoglycan dimer (meso-diaminopimelate containing) + Undecaprenyl diphosphate ⇌ 2 N-acetylmuramoyl-L-alanyl-D-glutamyl-meso-2,6-diaminopimelyl-D-alanyl-D-alanine-diphosphoundecaprenyl-N-acetylglucosamine  (intracellular)

227. MNXR2272_i
   H2O + (6R)-5,10-methenyltetrahydrofolate ⇌ H(+) + (6S)-5-formyltetrahydrofolate(2-)  (intracellular)

228. MNXR2316_i, EC 6.3.3.2
   (6R)-5,10-methenyltetrahydrofolate + ADP + phosphate ⇌ (6S)-5-formyltetrahydrofolate(2-) + ATP  (intracellular)
   Genes: MetaCyc_LMO1336_MONOMER

229. MNXR22786_i
   H(+) + ribose-1-arsenate + dihydrolipoate ⇌ lipoate + aldehydo-D-ribose + arsenite(1-)  (intracellular)
   Genes: MetaCyc_LMO2230_MONOMER

230. MNXR23436_i
   H2O + hypoxanthine ⇌ 6,8-dihydroxypurine  (intracellular)

231. MNXR63612_i
   H2O + 6,8-dihydroxypurine ⇌ 4 H(+) + urate  (intracellular)

232. MNXR23439_i
   H2O + 8-hydroxypurine ⇌ 6,8-dihydroxypurine  (intracellular)

233. MNXR23438_i
   H2O + 7H-purine ⇌ 2 H(+) + 8-hydroxypurine  (intracellular)

234. MNXR63871_i
   ADP + single-stranded DNA + phosphate ⇌ a supercoiled duplex DNA + ATP  (intracellular)
   Genes: MetaCyc_LMO1759_MONOMER or MetaCyc_LMO1811_MONOMER or MetaCyc_LMO1942_MONOMER

235. MNXR20666_i, EC 3.1.3.48
   H2O + a protein-L-tyrosine phosphate ⇌ a [protein]-L-tyrosine + phosphate  (intracellular)
   Genes: MetaCyc_LMO1800_MONOMER or MetaCyc_LMO0938_MONOMER

236. MNXR63595_i, EC 2.7.7.63
   AMP + a [lipoyl-carrier protein] N6-lipoyl-L-lysine ⇌ lipoyl-AMP(1-) + lipoylprotein  (intracellular)
   Genes: MetaCyc_LMO0764_MONOMER

237. MNXR23893_i, EC 4.2.1.59
   a (R)-3-hydroxy-cis-vaccenoyl-[acp] ⇌ a cis-vaccen-2-enoyl-[acp] + H2O  (intracellular)

238. MNXR23916_i
   a 3-amino-8-[(2E)-2,4-dimethyl-5-oxohex-2-enoyl]-5,7-dihydroxy-6-methyl-1,4,5,6-tetrahydronaphthalene-1,4-dione -[PKS-acp] ⇌ a 8-(3-amino-5-hydroxyphenyl)-8-hydroxy-3,7-dimethyloctane-2,4,6-trione -[PKS-acp]  (intracellular)

239. MNXR23933_i, EC 4.2.1.59
   a trans-octadec-2-enoyl-[acp] + H2O ⇌ a (R)-3-hydroxystearoyl-[acp]  (intracellular)

240. MNXR24018_i
   a ThiI sulfur-carrier protein + a ThiS-ThiF acyl-disulfide ⇌ a ThiF protein + a ThiS-ThiI acyl-disulfide  (intracellular)

241. MNXR20822_i, EC 2.3.1.-
   a (R)-3-hydroxycerotoyl-[acp] ⇌ a trans-hexacos-2-enoyl-[acp] + H2O  (intracellular)

242. MNXR24494_i, EC 2.3.1.-
   a (R)-3-hydroxyarachidoyl-[acp] ⇌ a trans-eicos-2-enoyl-[acp] + H2O  (intracellular)

243. MNXR24505_i, EC 4.2.1.-
   H2O + a trans-docos-2-enoyl-[acp] ⇌ a (R)-3-hydroxybehenoyl-[acp]  (intracellular)

244. MNXR24544_i, EC 2.3.1.-
   a (R)-3-hydroxylignoceroyl-[acp] ⇌ a trans-tetracos-2-enoyl-[acp] + H2O  (intracellular)

245. MNXR61487_i, EC 2.1.1.63
   a DNA containing 6-O-methylguanine + peptidyl-cysteine ⇌ DNA (without 6-O-methylguanine) + a protein-S-methyl-L-cysteine  (intracellular)
   Genes: MetaCyc_LMO0076_MONOMER or MetaCyc_LMO2242_MONOMER

246. MNXR20621_i, EC 1.11.1.7
   2 H2O + 2 a phenoxyl radical of a phenolic donor ⇌ a phenolic donor + hydrogen peroxide  (intracellular)
   Genes: MetaCyc_LMO2785_MONOMER

247. MNXR62026_i, EC 2.1.2.9
   (6S)-5,6,7,8-tetrahydrofolate + N-formylmethionyl-tRNA(fMet) ⇌ 10-formyltetrahydrofolate(2-) + L-methionyl-tRNA(fMet)  (intracellular)
   Genes: MetaCyc_LMO1823_MONOMER

248. glycinamide ribonucleotide transformylase (MNXR2552_i), EC 2.1.2.-
   H(+) + N(2)-formyl-N(1)-(5-phospho-D-ribosyl)glycinamide(2-) + ADP + phosphate ⇌ ATP + formate + N(1)-(5-phospho-D-ribosyl)glycinamide(1-)  (intracellular)
   Genes: MetaCyc_LMO1774_MONOMER

249. MNXR61996_i, EC 2.3.1.-
   formate + propanoyl-CoA ⇌ CoA + 2-oxobutanoate  (intracellular)
   Genes: MetaCyc_LMO1406_MONOMER

250. GTP 7,8-8,9-dihydrolase (MNXR2834_i), EC 3.5.4.16
   H2O + GTP ⇌ H(+) + formate + 7,8-dihydroneopterin 3'-triphosphate(4-)  (intracellular)
   Genes: MetaCyc_LMO1933_MONOMER

251. MNXR62082_i, EC 2.3.1.-
   phosphate + propanoyl-CoA ⇌ CoA + propanoyl phosphate  (intracellular)
   Genes: MetaCyc_LMO2103_MONOMER

252. MNXR61539_i, EC 2.4.1.87
   H(+) + α-D-galactosyl-(1,3)-β-D-galactosyl-(1,4)-N-acetyl-D-glucosaminyl-[glycoprotein] + UDP ⇌ β-D-galactosyl-1,4-N-acetyl-β-D-glucosaminyl-[glycoprotein] + UDP-alpha-D-galactose  (intracellular)
   Genes: MetaCyc_LMO2554_MONOMER

253. MNXR63492_i, EC 2.4.1.-
   myo-inositol + D-galactosylononitol ⇌ 1D-4-O-methyl-myo-inositol + galactinol  (intracellular)
   Genes: MetaCyc_LMO2554_MONOMER

254. MNXR64194_i, EC 2.4.1.52
   a prenyl-P-P-GlcNAc-ManNAc-P-Gro-(P-Gro)m-(Glc)n + UDP ⇌ a prenyl-P-P-GlcNAc-ManNAc-P-Gro-(P-Gro)n + UDP-D-glucose(2-)  (intracellular)

255. MNXR24798_i, EC 2.7.8.12
   a prenyl-P-P-GlcNAc-ManNAc-P-Gro-(P-Gro)n + CDP-glycerol(2-) ⇌ a prenyl-P-P-GlcNAc-ManNAc-P-Gro-(P-Gro)n + CMP  (intracellular)

256. MNXR61899_i, EC 2.4.1.12
   cellulose + UDP ⇌ cellulose + UDP-D-glucose(2-)  (intracellular)

257. MNXR49662_i, EC 3.2.1.4
   cellodextrin ⇌ cellulose + H2O  (intracellular)
   Genes: MetaCyc_LMO0033_MONOMER

258. MNXR62083_i, EC 2.4.2.2
   H(+) + pyrimidine nucleoside + phosphate ⇌ alpha-D-ribose 1-phosphate(2-) + pyrimidine nucleobase  (intracellular)
   Genes: MetaCyc_LMO1993_MONOMER

259. MNXR37237_i, EC 2.4.2.1
   purine ribonucleoside + phosphate ⇌ alpha-D-ribose 1-phosphate(2-) + purine nucleobase  (intracellular)
   Genes: MetaCyc_LMO1856_MONOMER or MetaCyc_LMO1953_MONOMER

260. MNXR61974_i, EC 2.5.1.18
   H(+) + 2,4-dinitrophenyl-S-glutathione + Cl(-) ⇌ 1-chloro-2,4-dinitrobenzene + glutathione  (intracellular)
   Genes: MetaCyc_LMO1702_MONOMER

261. MNXR20655_i, EC 1.8.4.-
   2 glutathione + an oxidized glutaredoxin ⇌ glutathione disulfide(2-) + a reduced glutaredoxin  (intracellular)

262. MNXR20437_i, EC 2.5.1.18
   glutathione + RX ⇌ HX + a glutathione-toxin conjugate  (intracellular)
   Genes: MetaCyc_LMO1702_MONOMER

263. MNXR62102_i, EC 2.5.1.17
   ATP + cob(I)yrinate a,c-diamide ⇌ adenosylcob(III)yrinate a,c-diamide + triphosphate(4-)  (intracellular)
   Genes: MetaCyc_LMO1209_MONOMER

264. MNXR20373_i, EC 2.7.1.6
   H(+) + alpha-D-galactose 1-phosphate(2-) + ADP ⇌ ATP + alpha-D-galactose  (intracellular)

265. MNXR8754_i, EC 5.1.3.3, 5.1.3.-
   beta-D-galactose ⇌ alpha-D-galactose  (intracellular)
   Genes: MetaCyc_LMO2476_MONOMER

266. MNXR5103_i, EC 2.7.1.89
   H(+) + thiamine(1+) monophosphate(2-) + ADP ⇌ ATP + thiamine(1+)  (intracellular)

267. ATP:branched-chain-fatty-acid 1-phosphotransferase (MNXR8296_i), EC 2.7.2.14
   isobutyrate + ATP ⇌ 2-methylpropanoyl phosphate(2-) + ADP  (intracellular)
   Genes: MetaCyc_LMO1370_MONOMER

268. MNXR55552_i, EC 2.7.6.5
   H(+) + guanosine 3',5'-bis(diphosphate) + AMP ⇌ ATP + GDP(2-)  (intracellular)
   Genes: MetaCyc_LMO1523_MONOMER

269. MNXR63988_i, EC 1.17.4.-
   H2O + dGDP + an oxidized NrdH glutaredoxin-like protein ⇌ GDP(2-) + a reduced NrdH glutaredoxin-like protein  (intracellular)
   Genes: MetaCyc_LMO2155_MONOMER

270. MNXR62119_i, EC 1.17.4.-
   CDP + an oxidized NrdH glutaredoxin-like protein ⇌ H2O + dCDP + a reduced NrdH glutaredoxin-like protein  (intracellular)
   Genes: MetaCyc_LMO2155_MONOMER

271. MNXR63986_i, EC 1.17.4.-
   UDP + a reduced NrdH glutaredoxin-like protein ⇌ H2O + dUDP + an oxidized NrdH glutaredoxin-like protein  (intracellular)
   Genes: MetaCyc_LMO2155_MONOMER

272. MNXR63987_i, EC 1.17.4.-
   H2O + dADP + an oxidized NrdH glutaredoxin-like protein ⇌ ADP + a reduced NrdH glutaredoxin-like protein  (intracellular)
   Genes: MetaCyc_LMO2155_MONOMER

273. MNXR11325_i, EC 2.7.8.26
   H(+) + GMP(3-) + adenosylcobalamin 5'-phosphate ⇌ adenosylcobinamide-GDP + alpha-ribazole 5'-phosphate(2-)  (intracellular)
   Genes: MetaCyc_LMO1148_MONOMER

274. MNXR64193_i, EC 2.7.8.-
   H(+) + 6-O-(1-glycerylphosphonato)-N-acetyl-beta-D-mannosaminyl-(1->4)-N-acetyl-beta-D-glucosaminyl undecaprenyl diphosphate + CMP ⇌ N-acetyl-beta-D-mannosaminyl-(1->4)-N-acetyl-D-glucosaminyl undecaprenyl diphosphate + CDP-glycerol(2-)  (intracellular)
   Genes: MetaCyc_LMO1088_MONOMER

275. MNXR61873_i, EC 3.1.1.29
   H2O + N-substituted aminoacyl-tRNA ⇌ an N-substituted amino acid + polynucleotide  (intracellular)
   Genes: MetaCyc_LMO0213_MONOMER

276. MNXR19648_i, EC 3.1.21.2
   an AP(apurinic or apyrimidinic) site created by glycosylic bond cleavage ⇌ AP site removed from DNA  (intracellular)
   Genes: MetaCyc_LMO1449_MONOMER

277. MNXR19665_i, EC 3.1.26.5
   a tRNA precursor with a 5' extension and a short 3' extension ⇌ a single-stranded RNA + a tRNA precursor with a short 3' extension  (intracellular)
   Genes: MetaCyc_LMO2855_MONOMER

278. MNXR19663_i, EC 3.1.26.3
   RNase III mRNA processing substrate ⇌ RNase III processing product mRNA + 2 a single-stranded RNA  (intracellular)
   Genes: MetaCyc_LMO1805_MONOMER

279. MNXR9339_i, EC 3.1.3.73
   H2O + adenosylcobalamin 5'-phosphate ⇌ adenosylcobalamin + phosphate  (intracellular)
   Genes: MetaCyc_LMO1149_MONOMER

280. MNXR24432_i, EC 3.1.3.12
   alpha,alpha'-trehalose 6-mycolate + phosphate ⇌ 6-O-mycolyl-trehalose-6-phosphate + H2O  (intracellular)

281. MNXR24570_i
   6-O-mycolyl-trehalose-6-phosphate + D-mannopyranosyl-1-phosphoheptaprenol ⇌ 6-O-mycolyl-β-D-mannopyranosyl-1-phosphoheptaprenol + alpha,alpha-trehalose 6-phosphate(2-)  (intracellular)

282. MNXR24571_i
   6-O-cis-methoxy-mycolyl-β-D-mannopyranosyl-1-phosphoheptaprenol + alpha,alpha-trehalose 6-phosphate(2-) ⇌ 6-O-cis-methoxy-mycolyl-trehalose-6-phosphate + D-mannopyranosyl-1-phosphoheptaprenol  (intracellular)

283. MNXR24433_i, EC 3.1.3.12
   trehalose-cis-methoxy-mono-mycolate + phosphate ⇌ 6-O-cis-methoxy-mycolyl-trehalose-6-phosphate + H2O  (intracellular)

284. MNXR24572_i
   6-O-trans-methoxy-mycolyl-β-D-mannopyranosyl-1-phosphoheptaprenol + alpha,alpha-trehalose 6-phosphate(2-) ⇌ 6-O-trans-methoxy-mycolyl-trehalose-6-phosphate + D-mannopyranosyl-1-phosphoheptaprenol  (intracellular)

285. MNXR24434_i, EC 3.1.3.12
   trehalose-trans-methoxy-mono-mycolate + phosphate ⇌ 6-O-trans-methoxy-mycolyl-trehalose-6-phosphate + H2O  (intracellular)

286. MNXR24573_i
   6-O-cis-keto-mycolyl-β-D-mannopyranosyl-1-phosphoheptaprenol + alpha,alpha-trehalose 6-phosphate(2-) ⇌ 6-O-cis-keto-mycolyl-trehalose-6-phosphate + D-mannopyranosyl-1-phosphoheptaprenol  (intracellular)

287. MNXR24435_i, EC 3.1.3.12
   trehalose-cis-keto-mono-mycolate + phosphate ⇌ 6-O-cis-keto-mycolyl-trehalose-6-phosphate + H2O  (intracellular)

288. MNXR24574_i
   6-O-trans-keto-mycolyl-β-D-mannopyranosyl-1-phosphoheptaprenol + alpha,alpha-trehalose 6-phosphate(2-) ⇌ 6-O-trans-keto-mycolyl-trehalose-6-phosphate + D-mannopyranosyl-1-phosphoheptaprenol  (intracellular)

289. MNXR24436_i, EC 3.1.3.12
   trehalose-trans-keto-mono-mycolate + phosphate ⇌ 6-O-trans-keto-mycolyl-trehalose-6-phosphate + H2O  (intracellular)

290. MNXR24841_i, EC 3.2.1.93
   H2O + alpha,alpha-trehalose 6-phosphate(2-) ⇌ beta-D-glucose + beta-D-glucose 6-phosphate(2-)  (intracellular)
   Genes: MetaCyc_LMO1254_MONOMER

291. MNXR61961_i, EC 1.1.5.2
   beta-D-glucose + L-glutamine residue ⇌ an ubiquinol + D-glucono-1,5-lactone  (intracellular)

292. MNXR37183_i, EC 2.4.1.8
   beta-D-glucose + beta-D-glucose 1-phosphate(2-) ⇌ beta-maltose + phosphate  (intracellular)
   Genes: MetaCyc_LMO2121_MONOMER

293. MNXR49061_i, EC 3.2.1.21
   beta-D-glucose + a non glucosylated glucose acceptor ⇌ beta-D-glucoside + H2O  (intracellular)
   Genes: MetaCyc_LMO0018_MONOMER or MetaCyc_LMO0372_MONOMER or MetaCyc_LMO0574_MONOMER or MetaCyc_LMO2761_MONOMER or MetaCyc_LMO2771_MONOMER or MetaCyc_LMO2781_MONOMER or MetaCyc_LMO0917_MONOMER

294. MNXR61839_i, EC 3.2.1.86
   H2O + 6-phosphonato-beta-D-glucosyl-(1->4)-D-glucose(2-) ⇌ beta-D-glucose + beta-D-glucose 6-phosphate(2-)  (intracellular)
   Genes: MetaCyc_LMO0261_MONOMER or MetaCyc_LMO0319_MONOMER or MetaCyc_LMO0521_MONOMER or MetaCyc_LMO0536_MONOMER or MetaCyc_LMO0739_MONOMER

295. MNXR63315_i, EC 3.2.1.-
   H(+) + H2O + DIMBOA beta-D-glucoside ⇌ H(+) + beta-D-glucose + DIMBOA  (intracellular)
   Genes: MetaCyc_LMO0018_MONOMER or MetaCyc_LMO0372_MONOMER or MetaCyc_LMO0574_MONOMER or MetaCyc_LMO2761_MONOMER or MetaCyc_LMO2771_MONOMER or MetaCyc_LMO2781_MONOMER or MetaCyc_LMO0917_MONOMER

296. R03979 (MNXR15511_i), EC 3.1.8.1
   H2O + aryl dialkyl phosphate ⇌ phenol + dialkyl phosphate  (intracellular)
   Genes: MetaCyc_LMO2648_MONOMER

297. 2-O-(6-phospho-alpha-D-mannosyl)-D-glycerate 6-phosphomannohydrolase (MNXR3428_i), EC 3.2.1.170
   H2O + 2-O-(6-phospho-alpha-D-mannosyl)-D-glycerate ⇌ D-glycerate + D-mannopyranose 6-phosphate(2-)  (intracellular)
   Genes: MetaCyc_LMO2015_MONOMER

298. MNXR24137_i, EC 3.2.2.27
   uracil + an AP(apurinic or apyrimidinic) site created by glycosylic bond cleavage ⇌ a DNA with uracil  (intracellular)
   Genes: MetaCyc_LMO1227_MONOMER or MetaCyc_LMO0390_MONOMER

299. MNXR24228_i, EC 3.5.1.28
   GlcNAc-1,6-anhMurNAc-L-Ala-γ-D-Glu-DAP-D-Ala + H2O ⇌ N-acetyl-β-D-glucosamine(anhydrous)-N-acetylmuramate + L-alanyl-gamma-D-glutamyl-meso-diaminopimelate-D-alanine  (intracellular)
   Genes: MetaCyc_LMO1076_MONOMER

300. MNXR61929_i, EC 4.1.99.3
   cyclobutadipyrimidine ⇌ DNA-Adjacent-Pyrimidines  (intracellular)
   Genes: MetaCyc_LMO0588_MONOMER

301. PSEUDOURIDYLATE-SYNTHASE-RXN
   D-ribose 5-phosphate + uracil ⇌ H2O + pseudouridine 5'-phosphate(2-)  (intracellular)
   Genes: MetaCyc_LMO2244_MONOMER or MetaCyc_LMO0969_MONOMER

302. MNXR444_i, EC 4.2.1.3
   H2O + cis-aconitate(3-) ⇌ D-threo-isocitrate(3-)  (intracellular)
   Genes: MetaCyc_LMO1641_MONOMER

303. MNXR20028_i, EC 4.2.99.18
   a 3'-terminal unsaturated sugar + a 5'-phosphopolynucleotide ⇌ a DNA containing abasic site  (intracellular)
   Genes: MetaCyc_LMO1894_MONOMER

304. MNXR49336_i, EC 5.2.1.8
   peptidylproline (ω = 180) ⇌ peptidylproline (ω = 0)  (intracellular)
   Genes: MetaCyc_LMO2376_MONOMER

305. D-glycero-beta-D-manno-heptose-7-phosphate aldose-ketose-isomerase (MNXR19002_i), EC 5.3.1.28
   sedoheptulose 7-phosphate(2-) ⇌ D-glycero-D-manno-heptose 7-phosphate  (intracellular)
   Genes: MetaCyc_LMO0025_MONOMER

306. BIOMASS_REACTION
   glycine + L-tyrosine zwitterion + L-aspartate(1-) + L-lysinium(1+) + L-threonine zwitterion + L-isoleucine zwitterion + L-leucine zwitterion + L-valine zwitterion + L-argininium(1+) + L-asparagine zwitterion + glutamate(1-) + L-glutamine zwitterion + L-proline + L-histidine zwitterion + L-alanine zwitterion + L-serine + L-cysteine zwitterion + L-methionine zwitterion + L-phenylalanine + L-tryptophan zwitterion + AMP + GMP(3-) + CMP + UMP(2-) + dAMP + dGMP(2-) + dCMP(2-) + dTMP + glycogen + ATP → ADP + phosphate + biomass  (biomass)

307. ATP:protein phosphotransferase (MNXR59119_i), EC 2.7.1.13, 2.7.11.1, 2.7.11.10, 2.7.11.11, 2.7.11.12, 2.7.11.13, 2.7.11.17, 2.7.11.21, 2.7.11.22, 2.7.11.24, 2.7.11.25, 2.7.11.30, 2.7.11.8, 2.7.11.9, 2.7.12.1, 2.7.12.2
   ATP + protein polypeptide chain ⇌ a phosphoprotein + ADP  (intracellular)
   Genes: MetaCyc_LMO0618_MONOMER

308. Phosphoprotein phosphohydrolase (MNXR59120_i), EC 3.1.3.16
   H2O + a phosphoprotein ⇌ protein polypeptide chain + phosphate  (intracellular)
   Genes: MetaCyc_LMO1821_MONOMER

309. MNXR24444_i, EC 2.3.1.-
   alpha,alpha'-trehalose 6-mycolate + a mycobacterial arabinogalactan ⇌ mycolyl-arabinogalactan-peptidoglycan complex + alpha,alpha-trehalose  (intracellular)

310. MNXR24445_i, EC 2.3.1.-
   arabinogalactan-cis-methoxy-mycolate + alpha,alpha-trehalose ⇌ a mycobacterial arabinogalactan + trehalose-cis-methoxy-mono-mycolate  (intracellular)

311. MNXR24446_i, EC 2.3.1.-
   arabinogalactan-trans-methoxy-mycolate + alpha,alpha-trehalose ⇌ a mycobacterial arabinogalactan + trehalose-trans-methoxy-mono-mycolate  (intracellular)

312. MNXR24447_i, EC 2.3.1.-
   arabinogalactan-cis-keto-mycolate + alpha,alpha-trehalose ⇌ a mycobacterial arabinogalactan + trehalose-cis-keto-mono-mycolate  (intracellular)

313. MNXR24448_i, EC 2.3.1.-
   arabinogalactan-trans-keto-mycolate + alpha,alpha-trehalose ⇌ a mycobacterial arabinogalactan + trehalose-trans-keto-mono-mycolate  (intracellular)

314. MNXR62020_i, EC 3.2.1.20
   H2O + alpha-D-glucose ⇌ alpha-D-glucose + alpha-D-glucose  (intracellular)
   Genes: MetaCyc_LMO0183_MONOMER